Organism: Homo sapiens
Category: Metabolite Pathway / Metabolic

Summary:
A triglyceride (TG, triacylglycerol, TAG, or triacylglyceride) is an ester derived from glycerol and three fatty acids. Triglycerides are the main constituents of body fat in humans and other animals, as well as vegetable fat. They are also present in the blood to enable the bidirectional transference of adipose fat and blood glucose from the liver, and are a major component of human skin oils. (Wikipedia) De novo biosynthesis of triglycerides is also known as the phosphatidic acid pathway, and it is mainly associated with the liver and adipose tissue. All membrane-localized enzymes are coloured dark green in the image. First, dihydroxyacetone phosphate (or glycerone phosphate) from glycolysis is used by the cytosolic enzyme glycerol-3-phosphate dehydrogenase [NAD(+)] to synthesize sn-glycerol 3-phosphate. Second, the mitochondrial outer membrane enzyme glycerol-3-phosphate acyltransferase esterifies an acyl-group to the sn-1 position of sn-glycerol 3-phosphate to form 1-acyl-sn-glycerol 3-phosphate (lysophosphatidic acid or LPA). The next three steps are localized to the endoplasmic reticulum membrane. The enzyme 1-acyl-sn-glycerol-3-phosphate acyltransferase converts LPA into phosphatidic acid (1,2-diacyl-sn-glycerol 3-phosphate) by esterifying an acyl-group to the sn-2 position of the glycerol backbone. Next, magnesium-dependent phosphatidate phosphatase catalyzes the conversion of phosphatidic acid into diacylglycerol. Last, the enzyme diacylglycerol O-acyltransferase synthesizes triacylglycerol from diacylglycerol and a fatty acyl-CoA.

Proteins:
Glycerol-3-phosphate acyltransferase 1, mitochondrial (GPAM, Q9HCL2); Glycerol-3-phosphate dehydrogenase [NAD(+)], cytoplasmic (GPD1, P21695); 1-acyl-sn-glycerol-3-phosphate acyltransferase alpha (AGPAT1, Q99943); Diacylglycerol O-acyltransferase 1 (DGAT1, O75907); Phosphatidate phosphatase LPIN1 (LPIN1, Q14693)

Metabolites:
Clupanodonoyl-CoA; Coenzyme A; DG(20:3(5Z,8Z,11Z)/22:5(7Z,10Z,13Z,16Z,19Z)/0:0); Dihydroxyacetone phosphate; Docosadienoyl-CoA; Glycerol 3-phosphate; Hydrogen Ion; LPA(20:3(5Z,8Z,11Z)/0:0); Meadoyl-CoA; NAD; NADH; PA(20:3(5Z,8Z,11Z)/22:5(7Z,10Z,13Z,16Z,19Z)); Phosphate; TG(20:3(5Z,8Z,11Z)/22:5(7Z,10Z,13Z,16Z,19Z)/22:2(13Z,16Z)); Water

Reactions:
1. NADH + Dihydroxyacetone phosphate + Hydrogen Ion => NAD + Glycerol 3-phosphate; catalysed by Glycerol-3-phosphate dehydrogenase [NAD(+)], cytoplasmic (GPD1)
2. Meadoyl-CoA + Glycerol 3-phosphate => Coenzyme A + LPA(20:3(5Z,8Z,11Z)/0:0); catalysed by Glycerol-3-phosphate acyltransferase 1, mitochondrial (GPAM)
3. Clupanodonoyl-CoA + LPA(20:3(5Z,8Z,11Z)/0:0) => Coenzyme A + PA(20:3(5Z,8Z,11Z)/22:5(7Z,10Z,13Z,16Z,19Z)); catalysed by 1-acyl-sn-glycerol-3-phosphate acyltransferase alpha (AGPAT1)
4. PA(20:3(5Z,8Z,11Z)/22:5(7Z,10Z,13Z,16Z,19Z)) + Water => DG(20:3(5Z,8Z,11Z)/22:5(7Z,10Z,13Z,16Z,19Z)/0:0) + Phosphate; catalysed by Phosphatidate phosphatase LPIN1 (LPIN1)
5. DG(20:3(5Z,8Z,11Z)/22:5(7Z,10Z,13Z,16Z,19Z)/0:0) + Docosadienoyl-CoA => Coenzyme A + TG(20:3(5Z,8Z,11Z)/22:5(7Z,10Z,13Z,16Z,19Z)/22:2(13Z,16Z)); catalysed by Diacylglycerol O-acyltransferase 1 (DGAT1)

Linked pathways:
Glycolysis via Dihydroxyacetone phosphate

References:
PMID 18238778, PMID 21873652, PMID 16214399, PMID 8944226, PMID 24549054, PMID 7772607, PMID 14702039, PMID 17974005

Pathway: De Novo Triacylglycerol Biosynthesis TG(20:3(5Z,8Z,11Z)/22:5(7Z,10Z,13Z,16Z,19Z)/22:2(13Z,16Z)) (SMP0023375, PW024250)